Yoonia_vestfoldensis (zimmermann-kogadeeva-group/Practical_Metabolic_modelling): Cysteine Metabolism
Organism: Yoonia vestfoldensis
12 reactions and 20 genes.
The model file names no subsystems; reactions are grouped by the subsystem or pathway that their identifiers have in BiGG, VMH, KEGG or MetaCyc, so a group may be only a fragment of its pathway.

reaction | equation | compartment | EC | gene rule | PMID
3SALATAi: 3-sulfino-alanine transaminase (irreversible) | 3-Sulfino-L-alanine + 2-Oxoglutarate + H+ <=> 3-Sulfinopyruvate + L-Glutamate | cytosol | 2.6.1.1 | - | -
AMPTASECG: Alanyl aminopeptidase (cys-gly) | Cys Gly + H2O => L-Cysteine + Glycine | cytosol | 3.4.11.1, 3.4.11.2, 3.4.11.23, 3.4.13.-, 3.4.13.18 | 314232_SAMN02436109_GCA_000152785_00485 or 314232_SAMN02436109_GCA_000152785_01035 or 314232_SAMN02436109_GCA_000152785_02776 or (314232_SAMN02436109_GCA_000152785_02710 and 314232_SAMN02436109_GCA_000152785_02776) | -
CYSDS: Cysteine Desulfhydrase | L-Cysteine + H2O => Hydrogen sulfide + Ammonium + Pyruvate | cytosol | 4.4.1.1, 4.4.1.28, 4.4.1.8 | 314232_SAMN02436109_GCA_000152785_01956 | -
CYSS: Cysteine synthase | O-Acetyl-L-serine + Hydrogen sulfide => Acetate + L-Cysteine + H+ | cytosol | 2.5.1.47, 2.5.1.65 | 314232_SAMN02436109_GCA_000152785_00706 or 314232_SAMN02436109_GCA_000152785_01457 | -
CYSTA: Cysteine transaminase | 2-Oxoglutarate + L-Cysteine => L-Glutamate + Mercaptopyruvate | cytosol | 2.6.1.1, 2.6.1.3 | 314232_SAMN02436109_GCA_000152785_00360 or 314232_SAMN02436109_GCA_000152785_02831 | -
MCPST: 3-mercaptopyruvate sulfurtransferase | Hydrogen cyanide + Mercaptopyruvate => H+ + Pyruvate + Thiocyanate | cytosol | 2.8.1.2 | 314232_SAMN02436109_GCA_000152785_02832 | -
ASPA2 | 3-Sulfino-L-alanine + 2-Oxoglutarate + H+ => 3-Sulfinopyruvate + L-Glutamate | cytosol | - | 314232_SAMN02436109_GCA_000152785_00360 | -
PAPSR: Phosphoadenylyl-sulfate reductase (thioredoxin) | 3'-Phosphoadenylyl sulfate + Reduced thioredoxin => 2 H+ + Adenosine 3',5'-bisphosphate + Sulfite + Oxidized thioredoxin | cytosol | 1.8.4.8 | 314232_SAMN02436109_GCA_000152785_00524 or 314232_SAMN02436109_GCA_000152785_01154 or 314232_SAMN02436109_GCA_000152785_02348 or 314232_SAMN02436109_GCA_000152785_02553 | -
BPNT: 3',5'-bisphosphate nucleotidase | H2O + Adenosine 3',5'-bisphosphate => AMP + Phosphate | cytosol | 3.1.3.7, 3.1.3.97 | 314232_SAMN02436109_GCA_000152785_00503 or 314232_SAMN02436109_GCA_000152785_02278 or 314232_SAMN02436109_GCA_000152785_02448 | -
SULR: Sulfite reductase (NADPH2) | 5 H+ + 3 NADPH + Sulfite => 3 H2O + Hydrogen sulfide + 3 NADP+ | cytosol | 1.8.1.2 | 314232_SAMN02436109_GCA_000152785_00525 | -
PAPSR2: Phosphoadenylyl-sulfate reductase (glutaredoxin) | Glutaredoxin (reduced) + 3'-Phosphoadenylyl sulfate => Glutaredoxin (oxidized) + 2 H+ + Adenosine 3',5'-bisphosphate + Sulfite | cytosol | 1.8.4.8 | 314232_SAMN02436109_GCA_000152785_02301 | -
SERAT: Serine O-acetyltransferase | Acetyl-CoA + L-Serine <=> O-Acetyl-L-serine + CoA | cytosol | 2.3.1.30 | 314232_SAMN02436109_GCA_000152785_01109 | -